Mada85 (Talon-Jost/SynCom): suberin monomers biosynthesis
Organism: an organism or community that the file does not name
49 reactions and 11 genes.

1. L-phenylalanine ammonia-lyase (trans-cinnamate-forming), EC 4.3.1.23, 4.3.1.25
   L-Phenylalanine -> NH3 + (E)-Cinnamate  (cytosol)
   Genes: gnl_DSMZ_unitig_0_quiver_consensus_610911_612419

2. Butanoate:CoA ligase (AMP-forming), EC 6.2.1.2, 6.2.1.3
   ATP + CoA + Butyrate -> PPi + H+ + AMP + Butyryl-CoA  (cytosol)
   Genes: gnl_DSMZ_unitig_0_quiver_consensus_1211454_1209952 or gnl_DSMZ_unitig_0_quiver_consensus_3286483_3284906 or gnl_DSMZ_unitig_0_quiver_consensus_3289985_3288405 or gnl_DSMZ_unitig_0_quiver_consensus_516706_518142 or gnl_DSMZ_unitig_0_quiver_consensus_912892_911357

3. Ferulate:CoA ligase (AMP-forming), EC 6.2.1.34
   ATP + CoA + Ferulate -> PPi + H+ + AMP + Feruloyl-CoA  (cytosol)
   Genes: gnl_DSMZ_unitig_0_quiver_consensus_1603439_1601883 or gnl_DSMZ_unitig_0_quiver_consensus_230616_232151 or gnl_DSMZ_unitig_0_quiver_consensus_3286444_3284924 or gnl_DSMZ_unitig_0_quiver_consensus_516688_518130 or gnl_DSMZ_unitig_0_quiver_consensus_912823_911351

4. FACOAL140(ISO), EC 6.2.1.2, 6.2.1.3
   ATP + CoA + fa1 -> PPi + AMP + fa1coa  (cytosol)
   Genes: gnl_DSMZ_unitig_0_quiver_consensus_1211454_1209952 or gnl_DSMZ_unitig_0_quiver_consensus_3286483_3284906 or gnl_DSMZ_unitig_0_quiver_consensus_3289985_3288405 or gnl_DSMZ_unitig_0_quiver_consensus_516706_518142 or gnl_DSMZ_unitig_0_quiver_consensus_912892_911357

5. FACOAL150(anteiso), EC 6.2.1.2, 6.2.1.3
   ATP + CoA + fa4 -> PPi + AMP + fa4coa  (cytosol)
   Genes: gnl_DSMZ_unitig_0_quiver_consensus_1211454_1209952 or gnl_DSMZ_unitig_0_quiver_consensus_3286483_3284906 or gnl_DSMZ_unitig_0_quiver_consensus_3289985_3288405 or gnl_DSMZ_unitig_0_quiver_consensus_516706_518142 or gnl_DSMZ_unitig_0_quiver_consensus_912892_911357

6. FACOAL150(ISO), EC 6.2.1.2, 6.2.1.3
   ATP + CoA + fa3 -> PPi + AMP + fa3coa  (cytosol)
   Genes: gnl_DSMZ_unitig_0_quiver_consensus_1211454_1209952 or gnl_DSMZ_unitig_0_quiver_consensus_3286483_3284906 or gnl_DSMZ_unitig_0_quiver_consensus_3289985_3288405 or gnl_DSMZ_unitig_0_quiver_consensus_516706_518142 or gnl_DSMZ_unitig_0_quiver_consensus_912892_911357

7. FACOAL160(ISO), EC 6.2.1.2, 6.2.1.3
   ATP + CoA + fa6 -> PPi + AMP + fa6coa  (cytosol)
   Genes: gnl_DSMZ_unitig_0_quiver_consensus_1211454_1209952 or gnl_DSMZ_unitig_0_quiver_consensus_3286483_3284906 or gnl_DSMZ_unitig_0_quiver_consensus_3289985_3288405 or gnl_DSMZ_unitig_0_quiver_consensus_516706_518142 or gnl_DSMZ_unitig_0_quiver_consensus_912892_911357

8. FACOAL170(anteiso), EC 6.2.1.2, 6.2.1.3
   ATP + CoA + fa12 -> PPi + AMP + fa12coa  (cytosol)
   Genes: gnl_DSMZ_unitig_0_quiver_consensus_1211454_1209952 or gnl_DSMZ_unitig_0_quiver_consensus_3286483_3284906 or gnl_DSMZ_unitig_0_quiver_consensus_3289985_3288405 or gnl_DSMZ_unitig_0_quiver_consensus_516706_518142 or gnl_DSMZ_unitig_0_quiver_consensus_912892_911357

9. FACOAL170(ISO), EC 6.2.1.2, 6.2.1.3
   ATP + CoA + fa11 -> PPi + AMP + fa11coa  (cytosol)
   Genes: gnl_DSMZ_unitig_0_quiver_consensus_1211454_1209952 or gnl_DSMZ_unitig_0_quiver_consensus_3286483_3284906 or gnl_DSMZ_unitig_0_quiver_consensus_3289985_3288405 or gnl_DSMZ_unitig_0_quiver_consensus_516706_518142 or gnl_DSMZ_unitig_0_quiver_consensus_912892_911357

10. fatty-acid-CoA ligase (decanoate transport via vectoral Co-A coupling), EC 6.2.1.2, 6.2.1.3
   ATP [cytosol] + CoA [cytosol] + H+ [extracellular space] + Decanoate [extracellular space] -> PPi [cytosol] + 2 H+ [cytosol] + AMP [cytosol] + Decanoyl-CoA [cytosol]
   Genes: gnl_DSMZ_unitig_0_quiver_consensus_1211454_1209952 or gnl_DSMZ_unitig_0_quiver_consensus_3286483_3284906 or gnl_DSMZ_unitig_0_quiver_consensus_3289985_3288405 or gnl_DSMZ_unitig_0_quiver_consensus_516706_518142 or gnl_DSMZ_unitig_0_quiver_consensus_912892_911357

11. decanoyl-CoA hydrolase, EC 3.1.2.2
   H2O + Decanoyl-CoA -> H+ + CoA + Decanoate  (cytosol)

12. fatty-acid--CoA ligase (decanoate), peroxisomal, EC 6.2.1.2, 6.2.1.3
   ATP + CoA + Decanoate -> PPi + H+ + AMP + Decanoyl-CoA  (cytosol)
   Genes: gnl_DSMZ_unitig_0_quiver_consensus_1211454_1209952 or gnl_DSMZ_unitig_0_quiver_consensus_3286483_3284906 or gnl_DSMZ_unitig_0_quiver_consensus_3289985_3288405 or gnl_DSMZ_unitig_0_quiver_consensus_516706_518142 or gnl_DSMZ_unitig_0_quiver_consensus_912892_911357

13. fatty-acid-CoA ligase (dodecanoate transport via vectoral Co-A coupling), EC 6.2.1.2, 6.2.1.3
   ATP [cytosol] + CoA [cytosol] + H+ [extracellular space] + ddca [extracellular space] -> PPi [cytosol] + 2 H+ [cytosol] + AMP [cytosol] + Lauroyl-CoA [cytosol]
   Genes: gnl_DSMZ_unitig_0_quiver_consensus_1211454_1209952 or gnl_DSMZ_unitig_0_quiver_consensus_3286483_3284906 or gnl_DSMZ_unitig_0_quiver_consensus_3289985_3288405 or gnl_DSMZ_unitig_0_quiver_consensus_516706_518142 or gnl_DSMZ_unitig_0_quiver_consensus_912892_911357

14. lauroyl-CoA hydrolase, EC 3.1.2.2
   H2O + Lauroyl-CoA -> H+ + CoA + ddca  (cytosol)

15. acyl-coenzyme A ligase, EC 6.2.1.2, 6.2.1.3
   ATP + CoA + ddca -> PPi + H+ + AMP + Lauroyl-CoA  (cytosol)
   Genes: gnl_DSMZ_unitig_0_quiver_consensus_1211454_1209952 or gnl_DSMZ_unitig_0_quiver_consensus_3286483_3284906 or gnl_DSMZ_unitig_0_quiver_consensus_3289985_3288405 or gnl_DSMZ_unitig_0_quiver_consensus_516706_518142 or gnl_DSMZ_unitig_0_quiver_consensus_912892_911357

16. fatty-acid-CoA ligase (tetradecanoate transport via vectoral Co-A coupling), EC 6.2.1.2, 6.2.1.3
   ATP [cytosol] + CoA [cytosol] + H+ [extracellular space] + Myristic acid [extracellular space] -> PPi [cytosol] + 2 H+ [cytosol] + AMP [cytosol] + Myristoyl-CoA [cytosol]
   Genes: gnl_DSMZ_unitig_0_quiver_consensus_1211454_1209952 or gnl_DSMZ_unitig_0_quiver_consensus_3286483_3284906 or gnl_DSMZ_unitig_0_quiver_consensus_3289985_3288405 or gnl_DSMZ_unitig_0_quiver_consensus_516706_518142 or gnl_DSMZ_unitig_0_quiver_consensus_912892_911357

17. myristoyl-CoA hydrolase, EC 3.1.2.2
   H2O + Myristoyl-CoA -> H+ + CoA + Myristic acid  (cytosol)

18. acyl-coenzyme A ligase, EC 6.2.1.2, 6.2.1.3
   ATP + CoA + Myristic acid -> PPi + H+ + AMP + Myristoyl-CoA  (cytosol)
   Genes: gnl_DSMZ_unitig_0_quiver_consensus_1211454_1209952 or gnl_DSMZ_unitig_0_quiver_consensus_3286483_3284906 or gnl_DSMZ_unitig_0_quiver_consensus_3289985_3288405 or gnl_DSMZ_unitig_0_quiver_consensus_516706_518142 or gnl_DSMZ_unitig_0_quiver_consensus_912892_911357

19. fatty-acid-CoA ligase (tetradecenoate transport via vectoral Co-A coupling), EC 6.2.1.2, 6.2.1.3
   ATP [cytosol] + CoA [cytosol] + H+ [extracellular space] + tetradecenoate [extracellular space] -> PPi [cytosol] + H+ [cytosol] + AMP [cytosol] + Tetradecenoyl-CoA [cytosol]
   Genes: gnl_DSMZ_unitig_0_quiver_consensus_1211454_1209952 or gnl_DSMZ_unitig_0_quiver_consensus_3286483_3284906 or gnl_DSMZ_unitig_0_quiver_consensus_3289985_3288405 or gnl_DSMZ_unitig_0_quiver_consensus_516706_518142 or gnl_DSMZ_unitig_0_quiver_consensus_912892_911357

20. fatty-acid-CoA ligase (hexadecanoate transport via vectoral Co-A coupling), EC 6.2.1.2, 6.2.1.3
   ATP [cytosol] + CoA [cytosol] + H+ [extracellular space] + Palmitate [extracellular space] -> PPi [cytosol] + 2 H+ [cytosol] + AMP [cytosol] + Palmitoyl-CoA [cytosol]
   Genes: gnl_DSMZ_unitig_0_quiver_consensus_1211454_1209952 or gnl_DSMZ_unitig_0_quiver_consensus_3286483_3284906 or gnl_DSMZ_unitig_0_quiver_consensus_3289985_3288405 or gnl_DSMZ_unitig_0_quiver_consensus_516706_518142 or gnl_DSMZ_unitig_0_quiver_consensus_912892_911357

21. Palmitoyl-CoA hydrolase, EC 3.1.2.2
   H2O + Palmitoyl-CoA -> H+ + CoA + Palmitate  (cytosol)

22. Palmitate:CoA ligase (AMP-forming), EC 6.2.1.2, 6.2.1.3
   ATP + CoA + Palmitate -> PPi + H+ + AMP + Palmitoyl-CoA  (cytosol)
   Genes: gnl_DSMZ_unitig_0_quiver_consensus_1211454_1209952 or gnl_DSMZ_unitig_0_quiver_consensus_3286483_3284906 or gnl_DSMZ_unitig_0_quiver_consensus_3289985_3288405 or gnl_DSMZ_unitig_0_quiver_consensus_516706_518142 or gnl_DSMZ_unitig_0_quiver_consensus_912892_911357

23. fatty-acid-CoA ligase (hexadecenoate transport via vectoral Co-A coupling), EC 6.2.1.2, 6.2.1.3
   ATP [cytosol] + CoA [cytosol] + H+ [extracellular space] + hexadecenoate [extracellular space] -> PPi [cytosol] + H+ [cytosol] + AMP [cytosol] + Hexadecenoyl-CoA [cytosol]
   Genes: gnl_DSMZ_unitig_0_quiver_consensus_1211454_1209952 or gnl_DSMZ_unitig_0_quiver_consensus_3286483_3284906 or gnl_DSMZ_unitig_0_quiver_consensus_3289985_3288405 or gnl_DSMZ_unitig_0_quiver_consensus_516706_518142 or gnl_DSMZ_unitig_0_quiver_consensus_912892_911357

24. fatty-acid-CoA ligase (octadecanoate transport via vectoral Co-A coupling), EC 6.2.1.2, 6.2.1.3
   ATP [cytosol] + CoA [cytosol] + H+ [extracellular space] + ocdca [extracellular space] -> PPi [cytosol] + 2 H+ [cytosol] + AMP [cytosol] + strcoa [cytosol]
   Genes: gnl_DSMZ_unitig_0_quiver_consensus_1211454_1209952 or gnl_DSMZ_unitig_0_quiver_consensus_3286483_3284906 or gnl_DSMZ_unitig_0_quiver_consensus_3289985_3288405 or gnl_DSMZ_unitig_0_quiver_consensus_516706_518142 or gnl_DSMZ_unitig_0_quiver_consensus_912892_911357

25. Stearoyl-CoA hydrolase, EC 3.1.2.2
   H2O + strcoa -> H+ + CoA + ocdca  (cytosol)

26. acyl-coenzyme A ligase, EC 6.2.1.2, 6.2.1.3
   ATP + CoA + ocdca -> PPi + H+ + AMP + strcoa  (cytosol)
   Genes: gnl_DSMZ_unitig_0_quiver_consensus_1211454_1209952 or gnl_DSMZ_unitig_0_quiver_consensus_3286483_3284906 or gnl_DSMZ_unitig_0_quiver_consensus_3289985_3288405 or gnl_DSMZ_unitig_0_quiver_consensus_516706_518142 or gnl_DSMZ_unitig_0_quiver_consensus_912892_911357

27. fatty-acid-CoA ligase (octadecenoate transport via vectoral Co-A coupling), EC 6.2.1.2, 6.2.1.3
   ATP [cytosol] + CoA [cytosol] + H+ [extracellular space] + octadecenoate [extracellular space] -> PPi [cytosol] + H+ [cytosol] + AMP [cytosol] + Octadecenoyl-CoA [cytosol]
   Genes: gnl_DSMZ_unitig_0_quiver_consensus_1211454_1209952 or gnl_DSMZ_unitig_0_quiver_consensus_3286483_3284906 or gnl_DSMZ_unitig_0_quiver_consensus_3289985_3288405 or gnl_DSMZ_unitig_0_quiver_consensus_516706_518142 or gnl_DSMZ_unitig_0_quiver_consensus_912892_911357

28. fatty-acid-CoA ligase (hexanoate transport via vectoral Co-A coupling), EC 6.2.1.2, 6.2.1.3
   ATP [cytosol] + CoA [cytosol] + H+ [extracellular space] + Hexanoate [extracellular space] -> PPi [cytosol] + 2 H+ [cytosol] + AMP [cytosol] + Hexanoyl-CoA [cytosol]
   Genes: gnl_DSMZ_unitig_0_quiver_consensus_1211454_1209952 or gnl_DSMZ_unitig_0_quiver_consensus_3286483_3284906 or gnl_DSMZ_unitig_0_quiver_consensus_3289985_3288405 or gnl_DSMZ_unitig_0_quiver_consensus_516706_518142 or gnl_DSMZ_unitig_0_quiver_consensus_912892_911357

29. fatty-acid-CoA ligase (octanoate transport via vectoral Co-A coupling), EC 6.2.1.2, 6.2.1.3
   ATP [cytosol] + CoA [cytosol] + H+ [extracellular space] + octanoate [extracellular space] -> PPi [cytosol] + 2 H+ [cytosol] + AMP [cytosol] + Octanoyl-CoA [cytosol]
   Genes: gnl_DSMZ_unitig_0_quiver_consensus_1211454_1209952 or gnl_DSMZ_unitig_0_quiver_consensus_3286483_3284906 or gnl_DSMZ_unitig_0_quiver_consensus_3289985_3288405 or gnl_DSMZ_unitig_0_quiver_consensus_516706_518142 or gnl_DSMZ_unitig_0_quiver_consensus_912892_911357

30. octanoyl-CoA ligase, EC 6.2.1.2, 6.2.1.3
   ATP + CoA + octanoate -> PPi + H+ + AMP + Octanoyl-CoA  (cytosol)
   Genes: gnl_DSMZ_unitig_0_quiver_consensus_1211454_1209952 or gnl_DSMZ_unitig_0_quiver_consensus_3286483_3284906 or gnl_DSMZ_unitig_0_quiver_consensus_3289985_3288405 or gnl_DSMZ_unitig_0_quiver_consensus_516706_518142 or gnl_DSMZ_unitig_0_quiver_consensus_912892_911357

31. fatty-acid--CoA ligase (octadecynoate), EC 6.2.1.2, 6.2.1.3
   ATP + CoA + octadecynoate -> PPi + AMP + Octadecynoyl-CoA  (cytosol)
   Genes: gnl_DSMZ_unitig_0_quiver_consensus_1211454_1209952 or gnl_DSMZ_unitig_0_quiver_consensus_3286483_3284906 or gnl_DSMZ_unitig_0_quiver_consensus_3289985_3288405 or gnl_DSMZ_unitig_0_quiver_consensus_516706_518142 or gnl_DSMZ_unitig_0_quiver_consensus_912892_911357

32. fatty-acid--CoA ligase (Iso-C16:1), EC 6.2.1.2, 6.2.1.3
   ATP + CoA + Fatty acid (Iso-C16:1) <-> PPi + H+ + AMP + Iso-C16:1 CoA  (cytosol)
   Genes: gnl_DSMZ_unitig_0_quiver_consensus_1211454_1209952 or gnl_DSMZ_unitig_0_quiver_consensus_3286483_3284906 or gnl_DSMZ_unitig_0_quiver_consensus_3289985_3288405 or gnl_DSMZ_unitig_0_quiver_consensus_516706_518142 or gnl_DSMZ_unitig_0_quiver_consensus_912892_911357

33. fatty-acid--CoA ligase (anteiso-C17:1), EC 6.2.1.2, 6.2.1.3
   ATP + CoA + Fatty acid (Anteiso-C17:1) <-> PPi + H+ + AMP + Anteiso-C17:1 CoA  (cytosol)
   Genes: gnl_DSMZ_unitig_0_quiver_consensus_1211454_1209952 or gnl_DSMZ_unitig_0_quiver_consensus_3286483_3284906 or gnl_DSMZ_unitig_0_quiver_consensus_3289985_3288405 or gnl_DSMZ_unitig_0_quiver_consensus_516706_518142 or gnl_DSMZ_unitig_0_quiver_consensus_912892_911357

34. fatty-acid--CoA ligase (Iso-C17:1), EC 6.2.1.2, 6.2.1.3
   ATP + CoA + Fatty acid (Iso-C17:1) <-> PPi + H+ + AMP + Iso-C17:1 CoA  (cytosol)
   Genes: gnl_DSMZ_unitig_0_quiver_consensus_1211454_1209952 or gnl_DSMZ_unitig_0_quiver_consensus_3286483_3284906 or gnl_DSMZ_unitig_0_quiver_consensus_3289985_3288405 or gnl_DSMZ_unitig_0_quiver_consensus_516706_518142 or gnl_DSMZ_unitig_0_quiver_consensus_912892_911357

35. fatty-acid--CoA ligase (Iso-C14:0), EC 6.2.1.2, 6.2.1.3
   ATP + CoA + fa1 -> PPi + AMP + Iso-C14:0 CoA  (cytosol)
   Genes: gnl_DSMZ_unitig_0_quiver_consensus_1211454_1209952 or gnl_DSMZ_unitig_0_quiver_consensus_3286483_3284906 or gnl_DSMZ_unitig_0_quiver_consensus_3289985_3288405 or gnl_DSMZ_unitig_0_quiver_consensus_516706_518142 or gnl_DSMZ_unitig_0_quiver_consensus_912892_911357

36. fatty-acid--CoA ligase (anteiso-C15:0), EC 6.2.1.2, 6.2.1.3
   ATP + CoA + fa4 -> PPi + AMP + Anteiso-C15:0 CoA  (cytosol)
   Genes: gnl_DSMZ_unitig_0_quiver_consensus_1211454_1209952 or gnl_DSMZ_unitig_0_quiver_consensus_3286483_3284906 or gnl_DSMZ_unitig_0_quiver_consensus_3289985_3288405 or gnl_DSMZ_unitig_0_quiver_consensus_516706_518142 or gnl_DSMZ_unitig_0_quiver_consensus_912892_911357

37. fatty-acid--CoA ligase (Iso-C15:0), EC 6.2.1.2, 6.2.1.3
   ATP + CoA + fa3 -> PPi + AMP + Iso-C15:0 CoA  (cytosol)
   Genes: gnl_DSMZ_unitig_0_quiver_consensus_1211454_1209952 or gnl_DSMZ_unitig_0_quiver_consensus_3286483_3284906 or gnl_DSMZ_unitig_0_quiver_consensus_3289985_3288405 or gnl_DSMZ_unitig_0_quiver_consensus_516706_518142 or gnl_DSMZ_unitig_0_quiver_consensus_912892_911357

38. fatty-acid--CoA ligase (Iso-C16:0), EC 6.2.1.2, 6.2.1.3
   ATP + CoA + fa6 -> PPi + AMP + Iso-C16:0 CoA  (cytosol)
   Genes: gnl_DSMZ_unitig_0_quiver_consensus_1211454_1209952 or gnl_DSMZ_unitig_0_quiver_consensus_3286483_3284906 or gnl_DSMZ_unitig_0_quiver_consensus_3289985_3288405 or gnl_DSMZ_unitig_0_quiver_consensus_516706_518142 or gnl_DSMZ_unitig_0_quiver_consensus_912892_911357

39. fatty-acid--CoA ligase (Iso-C17:0), EC 6.2.1.2, 6.2.1.3
   ATP + CoA + fa11 -> PPi + AMP + Iso-C17:0 CoA  (cytosol)
   Genes: gnl_DSMZ_unitig_0_quiver_consensus_1211454_1209952 or gnl_DSMZ_unitig_0_quiver_consensus_3286483_3284906 or gnl_DSMZ_unitig_0_quiver_consensus_3289985_3288405 or gnl_DSMZ_unitig_0_quiver_consensus_516706_518142 or gnl_DSMZ_unitig_0_quiver_consensus_912892_911357

40. Icosanoyl-CoA hydrolase, EC 3.1.2.2
   H2O + Icosanoyl-CoA -> 2 H+ + CoA + Arachidic acid  (cytosol)

41. Oleoyl-CoA hydrolase, EC 3.1.2.2
   H2O + Oleoyl-CoA -> H+ + CoA + Oleate  (cytosol)

42. acyl coa transferase (c18:1(c9)), EC 6.2.1.2, 6.2.1.3
   ATP + CoA + Oleate -> PPi + H+ + AMP + cis-octadec-9-enoyl-coa  (cytosol)
   Genes: gnl_DSMZ_unitig_0_quiver_consensus_1211454_1209952 or gnl_DSMZ_unitig_0_quiver_consensus_3286483_3284906 or gnl_DSMZ_unitig_0_quiver_consensus_3289985_3288405 or gnl_DSMZ_unitig_0_quiver_consensus_516706_518142 or gnl_DSMZ_unitig_0_quiver_consensus_912892_911357

43. Linoleoyl-CoA hydrolase, EC 3.1.2.2
   H2O + Linoleoyl-CoA -> 2 H+ + CoA + Linoleate  (cytosol)

44. rxn11713, EC 3.1.2.2
   H2O + alpha-Linolenoyl-CoA -> 2 H+ + CoA + Linolenate  (cytosol)

45. rxn11714, EC 3.1.2.2
   H2O + (5Z,8Z,11Z,14Z,17Z)-Icosapentaenoyl-CoA -> 2 H+ + CoA + Eicosapentaenoic acid  (cytosol)

46. rxn11715, EC 3.1.2.2
   H2O + (4Z,7Z,10Z,13Z,16Z,19Z)-Docosahexaenoyl-CoA -> 2 H+ + CoA + Docosahexaenoic acid  (cytosol)

47. rxn11716, EC 3.1.2.2
   H2O + gamma-Linolenoyl-CoA -> 2 H+ + CoA + Gamolenic acid  (cytosol)

48. rxn11717, EC 3.1.2.2
   H2O + 8,11,14-Icosatrienoyl-CoA -> 2 H+ + CoA + 8,11,14-Icosatrienoate  (cytosol)

49. rxn11718, EC 3.1.2.2
   H2O + Arachidonyl-CoA -> 2 H+ + CoA + Arachidonate  (cytosol)